Citric Acid Cycle in an organism or community that the file does not name
Subsystem of NL_bin_34_pep (JianfengLiu1/Biohydrogen_GEMs_iMeta), a genome-scale metabolic model of an organism or community that the file does not name. It holds 7 reactions and 8 genes.
The model file names no subsystems; reactions are grouped by the subsystem or pathway that their identifiers have in BiGG, VMH, KEGG or MetaCyc, so a group may be only a fragment of its pathway.

1. Fumarase (FUM), EC 4.2.1.2
   Fumarate + H2O <-> L-Malate  (cytosol)
   Genes: NL_bin_34_GM000114

2. Malate dehydrogenase (MDH), EC 1.1.1.299, 1.1.1.37
   L-Malate + Nicotinamide adenine dinucleotide <-> H+ + Nicotinamide adenine dinucleotide - reduced + Oxaloacetate  (cytosol)
   Genes: NL_bin_34_GM001537

3. Citrate synthase (CS), EC 2.3.3.1, 2.3.3.16, 2.3.3.3
   Acetyl-CoA + H2O + Oxaloacetate -> Citrate + Coenzyme A + H+  (cytosol)
   Genes: NL_bin_34_GM000097

4. Aconitate hydratase (ACONT), EC 4.2.1.3
   Citrate <-> Isocitrate  (cytosol)
   Genes: NL_bin_34_GM001215

5. Isocitrate dehydrogenase (NADP) (ICDHyr), EC 1.1.1.42
   Isocitrate + Nicotinamide adenine dinucleotide phosphate <-> 2-Oxoglutarate + CO2 + Nicotinamide adenine dinucleotide phosphate - reduced  (cytosol)
   Genes: NL_bin_34_GM001216

6. MNXR84838 (KGD2)
   2-Oxoglutarate + Coenzyme A + 2 Oxidized ferredoxin -> CO2 + 2 Reduced ferredoxin + H+ + Succinyl-CoA  (cytosol)
   Genes: NL_bin_34_GM001270 and NL_bin_34_GM001271

7. Succinyl-CoA synthetase (ADP-forming) (SUCOAS), EC 6.2.1.5
   ATP + Coenzyme A + Succinate <-> ADP + Phosphate + Succinyl-CoA  (cytosol)
   Genes: NL_bin_34_GM000141